Genome-scale model of Yarrowia lipolytica W29 (Wheeldon-Lab/iyali26_gem): Reactions with no subsystem
Organism: Yarrowia lipolytica
95 reactions and 52 genes.

reaction | equation | compartment | EC | gene rule | PMID
NAD diphosphatase | NAD + H2O -> 2 H+_p+1 + AMP + NMN | peroxisome | - | YALI1_F11635g | -
NAD synthase | ATP + H2O + deamido-NAD(+) + L-glutamine -> AMP + diphosphate + H+_p+1 + NAD + L-glutamate | nucleus | - | YALI1_A21156g | -
nicotinamide-nucleotide adenylyltransferase | ATP + H+_p+1 + NMN -> diphosphate + NAD | nucleus | - | YALI1_E30400g | -
nucleoside diphosphatase | H2O + UDP -> H+_p+1 + phosphate + UMP | Golgi apparatus | - | YALI1_C25093g | -
Nucleoside-diphosphatase (UDP), Golgi apparatus | UDP + H2O <-> UMP + H+_p+1 + phosphate | Golgi apparatus | 3.1.3.2 | YALI1_E41893g | -
nucleoside-diphosphatase (GDP), Golgi | GDP + H2O -> H+_p+1 + phosphate + GMP | Golgi apparatus | - | YALI1_C25093g | -
poylamine oxidase | H2O + oxygen + spermine -> 3-aminopropanal + hydrogen peroxide + spermidine | cytoplasm | - | YALI1_B30275g | -
spermidine acetyltransferase | acetyl-CoA + spermidine + H+_p+1 -> CoA + N(1)-acetylspermidine | cytoplasm | - | - | -
polyamine oxidase | H2O + oxygen + N(1)-acetylspermidine -> 3-aminopropanal + hydrogen peroxide + N-acetylputrescine + 2 H+_p+1 | cytoplasm | - | YALI1_B30275g | -
UDP-glucose:ergosterol glucosyltransferase | UDP-D-glucose + ergosterol + H+_p+1 -> UDP + ergosterol 3-beta-D-glucoside | cytoplasm | - | YALI1_D23067g | -
4-amino-5-hydroxymethyl-2-methylpyrimidine synthetase | 5 H+_p+1 + 5'-phosphoribosyl-5-aminoimidazole -> phosphate + 4-amino-5-hydroxymethyl-2-methylpyrimidine + glycolaldehyde | cytoplasm | - | - | -
ATP deamination | H+_p+1 + H2O + ATP -> ammonium + ITP | cytoplasm | - | - | -
ADP deamination | H+_p+1 + H2O + ADP -> ammonium + IDP | cytoplasm | - | - | -
diamine transaminase | acetyl-CoA + spermine + 2 H+_p+1 -> CoA + N(1)-acetylspermine | cytoplasm | - | - | -
poylamine oxidase | H2O + oxygen + N(1)-acetylspermine -> 3-aminopropanal + hydrogen peroxide + N(1)-acetylspermidine + H+_p+1 | cytoplasm | - | YALI1_B30275g | -
L-2-amino-3-oxobutanoate decarboxylation (spontaneous) | H+_p+1 + L-2-amino-3-oxobutanoate -> CO2 + aminoacetone | cytoplasm | - | - | -
methylglyoxal synthase | dihydroxyacetone phosphate + 2 H+_p+1 -> phosphate + methylglyoxal | cytoplasm | - | - | -
pyrimidine phosphatase | H2O + 5-amino-6-(5-phosphoribitylamino)uracil + 2 H+_p+1 -> phosphate + 5-amino-6-(D-ribitylamino)uracil | cytoplasm | - | - | -
thiazole phosphate synthesis (ribose 5-phosphate) | H+_p+1 + L-glycine + L-cysteine + O-acetyl-L-homoserine + ribose-5-phosphate -> pyruvate + 3 H2O + ammonium + CO2 + gamma-aminobutyrate + acetate + 4-methyl-5-(2-phosphonooxyethyl)thiazole | cytoplasm | - | YALI1_A09553g | -
PGAM1 PhosHydro | pyruvate + phosphate <-> phosphoenolpyruvate + H2O | cytoplasm | 3.1.3.2 | YALI1_E41893g | -
thiazole phosphate synthesis (xylulose 5-phosphate) | H+_p+1 + L-glycine + L-cysteine + O-acetyl-L-homoserine + D-xylulose 5-phosphate -> pyruvate + 3 H2O + ammonium + CO2 + gamma-aminobutyrate + acetate + 4-methyl-5-(2-phosphonooxyethyl)thiazole | cytoplasm | - | - | -
spontaneous 2-amino-3-carboxymuconate-6-semialdehyde to quinolinate | 2-amino-3-carboxymuconate-6-semialdehyde + H+_p+1 -> H2O + quinolinate | cytoplasm | - | - | -
alcohol dehydrogenase, (acetaldehyde to ethanol) | H+_p+1 + NADH + acetaldehyde -> NAD + ethanol | cytoplasm | - | YALI1_A15227g or YALI1_A16292g or YALI1_D33961g or YALI1_E09329g or YALI1_E21128g | -
ALCDH nadp hi | ethanol + NADP(+) <-> H+_p+1 + NADPH + acetaldehyde | cytoplasm | 1.1.1.1 | YALI1_A15227g or YALI1_E09329g or YALI1_E21128g | -
Nucleoside-triphosphatase (ATP) | H+_p+1 + ADP + phosphate <-> ATP + H2O | cytoplasm | 7.1.2.2 | YALI1_A09766g or YALI1_E41893g | -
Glycerol dehydrogenase  NADP dependent | H+_p+1 + Dihydroxy-Acetone + NADPH <-> NADP(+) + glycerol | cytoplasm | 1.1.1.1 | YALI1_A15227g or YALI1_E09329g or YALI1_E21128g | -
glycerol transport, mm - cy | glycerol [mitochondrial membrane] <-> glycerol [cytoplasm] | several | - | - | -
MDHy | (S)-malate + NADP(+) <-> H+_p+1 + oxaloacetate + NADPH | cytoplasm | 1.1.1.37 | YALI1_E17214g | -
CYST II | 3-phospho-serine + hydrogen sulfide + H+_p+1 <-> L-cysteine + phosphate | cytoplasm | 2.5.1.47 | YALI1_E10364g | -
newBiom | 17.05 H2O [cytoplasm] + 0.29902 L-glutamate [cytoplasm] + 0.05023 L-methionine [cytoplasm] + 0.04558 AMP [cytoplasm] + 0.00357 dAMP [cytoplasm] + 0.04558 GMP [cytoplasm] + 0.04429 CMP [cytoplasm] + 0.45457 L-alanine [cytoplasm] + 0.10443 L-glutamine [cytoplasm] + 17.05 ATP [cytoplasm] + 0.05953 UMP [cytoplasm] + 0.29476 L-aspartate [cytoplasm] + 0.28772 L-glycine [cytoplasm] + 0.02814 trehalose [cytoplasm] + 0.15922 L-arginine [cytoplasm] + 0.10076 L-asparagine [cytoplasm] + 0.00149 zymosterol [cytoplasm] + 0.18369 L-serine [cytoplasm] + 0.00654 L-cysteine [cytoplasm] + 0.00238 dCMP [cytoplasm] + 0.00238 dGMP [cytoplasm] + 0.00357 dTMP [cytoplasm] + 0.51372 glycogen [cytoplasm] + 0.06569 L-histidine [cytoplasm] + 0.19092 L-isoleucine [cytoplasm] + 0.16318 L-proline [cytoplasm] + 0.18964 L-threonine [cytoplasm] + 0.02814 L-tryptophan [cytoplasm] + 0.29367 L-leucine [cytoplasm] + 0.28356 L-lysine [cytoplasm] + 0.13267 L-phenylalanine [cytoplasm] + 0.01982 sulphate [cytoplasm] + 0.10106 L-tyrosine [cytoplasm] + 0.00069 ergosterol [cytoplasm] + 0.26216 L-valine [cytoplasm] + 1.12434 (1-3)-beta-D-glucan [cytoplasm] + 0.80045 mannan [cytoplasm] + 0.0019 phosphatidyl-L-serine [endosomal membrane] + 0.059 triglyceride [lipid particle] + 0.004777 1-phosphatidyl-1D-myo-inositol [endosomal membrane] + 0.0038 phosphatidylethanolamine [lipid particle] + 0.0057 phosphatidylcholine [lipid particle] + 0.000943 phosphatidate [lipid particle] -> 17.05 H+_p+1 [cytoplasm] + 17.05 phosphate [cytoplasm] + 17.05 ADP [cytoplasm] + biomass [cytoplasm] | several | - | - | -
L-Serine hydro-lyase (adding homocysteine) Glycine, serine and threonine metabolism EC:4.2.1.22 | hydrogen sulfide + H+_p+1 + L-serine <-> L-cysteine + H2O | cytoplasm | 4.2.1.22 | YALI1_E11255g | -
biomass_C | 23.09 H2O [cytoplasm] + 0.243904 L-glutamate [cytoplasm] + 0.044232 L-methionine [cytoplasm] + 0.055401 AMP [cytoplasm] + 0.01007 dAMP [cytoplasm] + 0.050871 GMP [cytoplasm] + 0.05721 CMP [cytoplasm] + 0.567939 L-alanine [cytoplasm] + 0.243866 L-glutamine [cytoplasm] + 23.09 ATP [cytoplasm] + 0.059363 UMP [cytoplasm] + 0.186531 L-aspartate [cytoplasm] + 0.509943 L-glycine [cytoplasm] + 0.00686 trehalose [cytoplasm] + 0.125563 L-arginine [cytoplasm] + 0.186498 L-asparagine [cytoplasm] + 0.003029 zymosterol [cytoplasm] + 0.868358 chitin [cytoplasm] + 0.284699 L-serine [cytoplasm] + 0.003632 L-cysteine [cytoplasm] + 0.010436 dCMP [cytoplasm] + 0.009226 dGMP [cytoplasm] + 0.010353 dTMP [cytoplasm] + 0.053881 L-histidine [cytoplasm] + 0.090566 L-isoleucine [cytoplasm] + 0.206372 L-proline [cytoplasm] + 0.210543 L-threonine [cytoplasm] + 0.002154 L-tryptophan [cytoplasm] + 0.19455 L-leucine [cytoplasm] + 0.275005 L-lysine [cytoplasm] + 0.082571 L-phenylalanine [cytoplasm] + 0.02 sulphate [cytoplasm] + 0.041282 L-tyrosine [cytoplasm] + 0.035251 ergosterol [cytoplasm] + 0.172773 L-valine [cytoplasm] + 0.943397 (1-3)-beta-D-glucan [cytoplasm] + 0.235849 mannan [cytoplasm] + 3.5e-05 phosphatidyl-L-serine [endosomal membrane] + 0.000234 triglyceride [lipid particle] + 7.5e-05 1-phosphatidyl-1D-myo-inositol [endosomal membrane] + 0.000237 phosphatidylethanolamine [lipid particle] + 0.000346 phosphatidylcholine [lipid particle] + 5.8e-05 phosphatidate [lipid particle] -> 23.09 H+_p+1 [cytoplasm] + 23.09 phosphate [cytoplasm] + 23.09 ADP [cytoplasm] + biomass [cytoplasm] | several | - | - | -
Nucleoside-triphosphatase (UTP) | UTP + H2O <-> UDP + H+_p+1 + phosphate | cytoplasm | 3.1.3.2 | YALI1_E41893g | -
Nucleoside diphosphatase  ADP | H+_p+1 + AMP + phosphate <-> ADP + H2O | cytoplasm | 3.1.3.2 | YALI1_E41893g | -
Nucleoside-triphosphatase (GTP) | GDP + H+_p+1 + phosphate <-> GTP + H2O | cytoplasm | 3.1.3.2 | YALI1_E41893g | -
Catalase A, peroxisomal (ethanol) | ethanol [cytoplasm] + hydrogen peroxide [peroxisome] <-> acetaldehyde [cytoplasm] + 2 H2O [peroxisome] | several | 1.11.1.6 | YALI1_E40671g | -
reduced glutathione via ABC system | H2O [cytoplasm] + ATP [cytoplasm] + glutathione [cytoplasm] -> H+_p+1 [cytoplasm] + phosphate [cytoplasm] + ADP [cytoplasm] + glutathione [vacuole] | several | - | COBRAProtein601 or YALI1_F15961g | - Closed in the default model.
ribonucleotide reductase | ADP + TRX1 -> H2O + dADP + TRX1-disulphide | nucleus | 1.17.4.1 | YALI1_D04261g or YALI1_F39330g or YALI1_B05072g | -
ribonucleotide reductase | TRX1 + CDP -> H2O + TRX1-disulphide + dCDP | nucleus | 1.17.4.1 | YALI1_D04261g or YALI1_F39330g or YALI1_B05072g | -
ribonucleotide reductase | TRX1 + GDP -> H2O + TRX1-disulphide + dGDP | nucleus | 1.17.4.1 | YALI1_D04261g or YALI1_F39330g or YALI1_B05072g | -
taurcholate via ABC system | H2O [cytoplasm] + ATP [cytoplasm] + taurocholic acid [cytoplasm] -> H+_p+1 [cytoplasm] + phosphate [cytoplasm] + ADP [cytoplasm] + taurocholic acid [vacuole] | several | - | YALI1_E17258g | - Closed in the default model.
thiamin diphosphatase | 2 H2O + TDP -> 2 phosphate + H+_p+1 + thiamine | extracellular | - | YALI1_C09285g or (YALI1_A12688g and YALI1_E32054g and YALI1_E38701g and YALI1_E41893g and YALI1_F30289g and YALI1_F33143g) | -
UMP kinase | ATP + UMP <-> ADP + UDP | nucleus | - | YALI1_F12969g | -
uridylate kinase (dUMP) | ATP + dUMP <-> ADP + dUDP | nucleus | - | YALI1_F12969g | -
5-formyltetrahydrofolate:10-formyltetrahydrofolate isomerase | H2O + ATP + 5-formyltetrahydrofolic acid -> H+_p+1 + phosphate + ADP + 10-formyl-THF | cytoplasm | - | - | -
cholestenol delta-isomerase, lumped reaction | oxygen + S-adenosyl-L-methionine + zymosterol -> H+_p+1 + 2 H2O + S-adenosyl-L-homocysteine + ergosta-5,7,22,24(28)-tetraen-3beta-ol | cytoplasm | - | - | - Closed in the default model.
chorismate pyruvate lyase | chorismate -> pyruvate + 4-hydroxybenzoate | cytoplasm | - | - | -
CMP nucleosidase | H2O + CMP -> cytosine + ribose-5-phosphate | cytoplasm | - | - | -
yUMP synthetase | uracil + ribose-5-phosphate <-> H2O + pseudouridine 5'-phosphate | cytoplasm | - | YALI1_F24171g or YALI1_D33465g or YALI1_C17932g | -
dATP deamination | H2O + dATP -> 3 H+_p+1 + ammonium + dITP | cytoplasm | - | - | -
dADP deamination | H2O + dADP -> 2 H+_p+1 + ammonium + dIDP | cytoplasm | - | - | -
dihydroneopterin triphosphate pyrophosphatase | H2O + 7,8-dihydroneopterin 3'-triphosphate -> H+_p+1 + diphosphate + 7,8-dihydroneopterin 3'-phosphate | cytoplasm | - | - | -
fructose-1-phosphate kinase | ATP + D-fructose 1-phosphate -> H+_p+1 + ADP + D-fructose 1,6-bisphosphate | cytoplasm | - | - | -
guanosine kinase | ATP + guanosine -> H+_p+1 + GMP + ADP | cytoplasm | - | - | -
yeast 8 biomass pseudoreaction | 1.1348 (1-6)-beta-D-glucan [endosome] + 59.276 H2O [cytoplasm] + 0.046 AMP [cytoplasm] + 0.0036 dAMP [cytoplasm] + 0.046 GMP [cytoplasm] + 0.0447 CMP [cytoplasm] + 59.276 ATP [cytoplasm] + 0.0599 UMP [cytoplasm] + 0.4588 Ala-tRNA(Ala) [cytoplasm] + 0.0234 trehalose [cytoplasm] + 0.1607 Arg-tRNA(Arg) [cytoplasm] + 0.1017 Asn-tRNA(Asn) [cytoplasm] + 0.2975 Asp-tRNA(Asp) [cytoplasm] + 1e-06 chitin [cytoplasm] + 0.0066 Cys-tRNA(Cys) [cytoplasm] + 0.0024 dCMP [cytoplasm] + 0.0024 dGMP [cytoplasm] + 0.0036 dTMP [cytoplasm] + 0.5185 glycogen [cytoplasm] + 0.1054 Gln-tRNA(Gln) [cytoplasm] + 0.3018 Glu-tRNA(Glu) [cytoplasm] + 0.2904 Gly-tRNA(Gly) [cytoplasm] + 0.0663 His-tRNA(His) [cytoplasm] + 0.1927 Ile-tRNA(Ile) [cytoplasm] + 0.2964 Leu-tRNA(Leu) [cytoplasm] + 0.2862 Lys-tRNA(Lys) [cytoplasm] + 0.0507 Met-tRNA(Met) [cytoplasm] + 0.1339 Phe-tRNA(Phe) [cytoplasm] + 0.1647 Pro-tRNA(Pro) [cytoplasm] + 0.00099 riboflavin [cytoplasm] + 0.1854 Ser-tRNA(Ser) [cytoplasm] + 0.02 sulphate [cytoplasm] + 0.1914 Thr-tRNA(Thr) [cytoplasm] + 0.0284 Trp-tRNA(Trp) [cytoplasm] + 0.102 Tyr-tRNA(Tyr) [cytoplasm] + 0.2646 Val-tRNA(Val) [cytoplasm] + 1.1348 (1-3)-beta-D-glucan [cytoplasm] + 0.8079 mannan [cytoplasm] + lipid [cytoplasm] + 1e-06 heme a [cytoplasm] -> 59.305 H+_p+1 [cytoplasm] + 58.7 phosphate [cytoplasm] + 59.276 ADP [cytoplasm] + 0.4588 tRNA(Ala) [cytoplasm] + 0.1607 tRNA(Arg) [cytoplasm] + 0.1017 tRNA(Asn) [cytoplasm] + 0.2975 tRNA(Asp) [cytoplasm] + 0.0066 tRNA(Cys) [cytoplasm] + 0.1054 tRNA(Gln) [cytoplasm] + 0.3018 tRNA(Glu) [cytoplasm] + 0.2904 tRNA(Gly) [cytoplasm] + 0.0663 tRNA(His) [cytoplasm] + 0.1927 tRNA(Ile) [cytoplasm] + 0.2964 tRNA(Leu) [cytoplasm] + 0.2862 tRNA(Lys) [cytoplasm] + 0.0507 tRNA(Met) [cytoplasm] + 0.1339 tRNA(Phe) [cytoplasm] + 0.1647 tRNA(Pro) [cytoplasm] + 0.1854 tRNA(Ser) [cytoplasm] + 0.1914 tRNA(Thr) [cytoplasm] + 0.0284 tRNA(Trp) [cytoplasm] + 0.102 tRNA(Tyr) [cytoplasm] + 0.2646 tRNA(Val) [cytoplasm] + biomass [cytoplasm] | several | - | - | - Closed in the default model.
insosine kinase | ATP + inosine -> H+_p+1 + IMP + ADP | cytoplasm | - | - | -
nucleoside-triphosphatase (dGTP) | H2O + dGTP -> H+_p+1 + phosphate + dGDP | cytoplasm | - | - | -
nucleoside-diphosphatase (dGDP) | H2O + dGDP -> H+_p+1 + phosphate + dGMP | cytoplasm | - | - | -
panthetheine-phosphate adenylyltransferase | ATP + pantetheine 4'-phosphate -> H+_p+1 + diphosphate + 3'-dephospho-CoA | mitochondria | - | - | -
5-formethyltetrahydrofolate cyclo-ligase | ATP + 5-formyltetrahydrofolic acid + H+_p+1 -> phosphate + ADP + 5,10-methenyl-THF | mitochondria | - | - | -
L-1-pyrroline-3-hydroxy-5-carboxylate spontaneous conversion to L-4-hydroxyglutamate semialdehyde | H2O + H+_p+1 + 1-pyrroline-3-hydroxy-5-carboxylic acid -> L-4-hydroxyglutamic semialdehyde | mitochondria | - | - | -
Oxaloacetate decarboxylase | CO2 + pyruvate <-> H+_p+1 + oxaloacetate | mitochondria | 1.1.1.38 | YALI1_E22303g | -
pyridoxal kinase | ATP + pyridoxal -> H+_p+1 + ADP + pyridoxal 5'-phosphate | cytoplasm | - | - | -
pyrimidine-nucleoside phosphorylase (uracil) | phosphate + uridine <-> uracil + alpha-D-ribose 1-phosphate | cytoplasm | - | - | -
thiamine-phosphate kinase | ATP + TMP -> ADP + TDP | cytoplasm | - | - | -
thymidine kinase (ATP:thymidine) | ATP + thymidine -> H+_p+1 + ADP + dTMP | cytoplasm | - | - | -
sedoheptulose bisphosphatase | sedoheptulose 1,7-bisphosphate + H2O -> phosphate + sedoheptulose 7-phosphate | cytoplasm | - | YALI1_D11686g | -
cis-aconitate(3-) to isocitrate | H2O + cis-aconitate <-> isocitrate | cytoplasm | 4.2.1.3 | YALI1_D11984g or YALI1_E17935g | -
succinyl-CoA:acetate CoA transferase | succinyl-CoA + acetate <-> acetyl-CoA + succinate | mitochondria | - | YALI1_E36437g | -
uridine hydrolase | H2O + uridine -> uracil + D-ribose | cytoplasm | - | YALI1_F05220g | -
DAG kinase | CTP + diglyceride -> H+_p+1 + phosphatidate + CDP | endosomal membrane | - | YALI1_F25444g | - Closed in the default model.
lysoPA phosphatase, cytoplasm | H2O + 1-acyl-sn-glycerol 3-phosphate -> phosphate + 1-monoglyceride | cytoplasm | - | YALI1_F34187g | -
lysoPA phosphatase, vacuolar membrane | H2O + 1-acyl-sn-glycerol 3-phosphate -> phosphate + 1-monoglyceride | vacuolar membrane | - | YALI1_B19107g | -
lysoPA phosphatase, Golgi membrane | H2O + 1-acyl-sn-glycerol 3-phosphate -> phosphate + 1-monoglyceride | Golgi membrane | - | YALI1_B19107g | -
PC phospholipase A2, lipid particle | H2O + phosphatidylcholine -> H+_p+1 + fatty acid + 1-acylglycerophosphocholine | lipid particle | - | YALI1_F13550g | -
PA kinase, vacuolar membrane | ATP + phosphatidate <-> ADP + 1,2-diacylglycerol 3-diphosphate | vacuolar membrane | - | - | -
1-acyl-sn-gylcerol-3-phosphate acyltransferase | acyl-CoA + 1-acyl-sn-glycerol 3-phosphate -> CoA + phosphatidate | endosomal membrane | 2.3.1.51 | YALI1_E22736g or YALI1_F25951g | - Closed in the default model.
1-acyl-sn-gylcerol-3-phosphate acyltransferase | acyl-CoA + 1-acyl-sn-glycerol 3-phosphate -> CoA + phosphatidate | lipid particle | 2.3.1.51 | YALI1_E22736g or YALI1_F13550g or YALI1_D21511g | -
fatty-acid--CoA ligase (octadecadienoate), ER membrane | CoA + ATP + linoleate -> diphosphate + AMP + linoleoyl-CoA | endosomal membrane | - | YALI1_D22124g | -
fatty-acid--CoA ligase (octadecadienoate), lipid particle | CoA + ATP + linoleate -> diphosphate + AMP + linoleoyl-CoA | lipid particle | - | YALI1_D22124g | -
fatty-acid--CoA ligase (octadecadienoate), peroxisome | CoA + ATP + linoleate -> AMP + diphosphate + linoleoyl-CoA | peroxisome | - | YALI1_E19172g | -
L-asparaginase | H2O + L-asparagine <-> ammonium + L-aspartate | cytoplasm | - | - | -
2-Deoxy-D-Ribose transport | 2-deoxy-D-ribose [cytoplasm] <-> 2-Deoxy-D-Ribose [extracellular] | several | - | YALI1_D23885g | -
Sphinganine phosphate lyase | sphinganine 1-phosphate [endoplasmic reticulum] <-> O-phosphoethanolamine [cytoplasm] + hexadecanal [cytoplasm] | several | 4.1.2.27 | YALI1_E33285g | -
Glucose-6-phosphate phosphatase, edoplasmic reticular | D-glucose [cytoplasm] + phosphate [endoplasmic reticulum] <-> D-glucose 6-phosphate [cytoplasm] + H2O [endoplasmic reticulum] | several | 3.1.3.2 | YALI1_E41893g | -
Phosphogluconate phosphatase | D-gluconate [cytoplasm] + phosphate [cytoplasm] <-> 6-phospho-D-gluconate [cytoplasm] + H2O [peroxisome] | several | 3.1.3.2 | YALI1_E41893g | -
Glycerone phosphate phosphohydrolase (alkaline optimum) EC:3.1.3.1 | Dihydroxy-Acetone + phosphate <-> dihydroxyacetone phosphate + H2O | cytoplasm | 3.1.3.2 | YALI1_E41893g | -
5'-nucleotidase (dUMP) | H2O + dUMP -> phosphate + 2'-deoxyuridine | cytoplasm | - | - | -
deoxyuridine kinase (ATP:deoxyuridine) | ATP + 2'-deoxyuridine -> H+_p+1 + ADP + dUMP | cytoplasm | - | - | -
pyridoxamine kinase | ATP + pyridoxamine -> H+_p+1 + ADP + pyridoxamine 5'-phosphate | cytoplasm | - | - | -
pyridoxamine phosphatase | H2O + pyridoxamine 5'-phosphate -> phosphate + pyridoxamine | cytoplasm | - | - | -
DGPP phosphatase | H2O + 1,2-diacylglycerol 3-diphosphate -> H+_p+1 + phosphate + phosphatidate | Golgi membrane | - | YALI1_B19107g | -
PA kinase, Golgi membrane | ATP + phosphatidate <-> ADP + 1,2-diacylglycerol 3-diphosphate | Golgi membrane | - | - | -
lysoPE acyltransferase, lipid particle | acyl-CoA + 1-acylglycerophosphoethanolamine -> CoA + phosphatidylethanolamine | lipid particle | - | YALI1_D20257g | -
PE phospholipase A2, lipid particle | H2O + phosphatidylethanolamine -> H+_p+1 + fatty acid + 1-acylglycerophosphoethanolamine | lipid particle | - | YALI1_F13550g | -

Genes: YALI1_F11635g, YALI1_A21156g, YALI1_E30400g, YALI1_C25093g, YALI1_B30275g, COBRAProtein601, YALI1_F15961g, YALI1_D04261g, YALI1_F39330g, YALI1_B05072g, YALI1_E17258g, YALI1_C09285g, YALI1_A12688g, YALI1_E32054g, YALI1_E38701g, YALI1_E41893g, YALI1_F30289g, YALI1_F33143g, YALI1_D23067g, YALI1_F12969g, YALI1_F24171g, YALI1_D33465g, YALI1_C17932g, YALI1_A09553g, YALI1_A15227g, YALI1_A16292g, YALI1_D33961g, YALI1_E09329g, YALI1_E21128g, YALI1_D11686g, YALI1_D11984g, YALI1_E17935g, YALI1_E36437g, YALI1_F05220g, YALI1_F25444g, YALI1_B19107g, YALI1_F34187g, YALI1_D20257g, YALI1_F13550g, YALI1_E22736g, YALI1_F25951g, YALI1_D21511g, YALI1_D22124g, YALI1_E19172g, YALI1_D23885g, YALI1_A09766g, YALI1_E10364g, YALI1_E11255g, YALI1_E17214g, YALI1_E22303g, YALI1_E33285g, YALI1_E40671g